Path2Models BMID000000140680: Reactions with no subsystem (part 2 of 4)
Organism: Porphyromonas gingivalis (strain TDC60)
559 reactions and 287 genes.

reaction | equation | compartment | EC | gene rule | PMID
MNXR62031_i | H(+) + (S)-methylmalonyl-CoA ⇌ CO(2) + propanoyl-CoA | intracellular | 4.1.1.41 | MetaCyc_GJTB_704_MONOMER or MetaCyc_GJTB_707_MONOMER or MetaCyc_GJTB_708_MONOMER | -
MNXR63862_i | H(+) + (R)-methylmalonyl-CoA ⇌ CO(2) + propanoyl-CoA | intracellular | 4.1.1.41 | MetaCyc_GJTB_704_MONOMER or MetaCyc_GJTB_707_MONOMER or MetaCyc_GJTB_708_MONOMER | -
MNXR62028_i | CoA + 2-methylacetoacetyl-CoA(4-) ⇌ acetyl-CoA(4-) + propanoyl-CoA | intracellular | 2.3.1.9 | - | -
MNXR62675_i | H(+) + NADH(2-) + propanoyl-CoA ⇌ CoA + NAD(+) + propanal | intracellular | 1.2.1.- | - | -
MNXR22917_i | H(+) + NADH(2-) + a [2-oxoglutarate dehydrogenase E2 protein] N6-lipoyl-L-lysine ⇌ a [2-oxoglutarate dehydrogenase E2 protein] N6-dihydrolipoyl-L-lysine + NAD(+) | intracellular | 1.8.1.4 | - | -
MNXR22918_i | H(+) + NADH(2-) + an [apo BCAA dehydrogenase E2 protein] N6-lipoyl-L-lysine ⇌ an [apo BCAA dehydrogenase E2 protein] N6-dihydrolipoyl-L-lysine + NAD(+) | intracellular | 1.8.1.4 | - | -
MNXR37192_i | 2-methylbutanoyl-CoA + an [apo BCAA dehydrogenase E2 protein] N6-dihydrolipoyl-L-lysine ⇌ [lipoamide acyltransferase] N6-S-[2-methylbutanoyl]dihydrolipoyl-L-lysine + CoA | intracellular | 2.3.1.168 | - | -
MNXR20554_i | (S)-3-methyl-2-oxovalerate + an [apo BCAA dehydrogenase E2 protein] N6-lipoyl-L-lysine ⇌ [lipoamide acyltransferase] N6-S-[2-methylbutanoyl]dihydrolipoyl-L-lysine + CO(2) | intracellular | 1.2.4.4 | - | -
(S)-3-methyl-2-oxopentanoate:NAD+ 2-oxidoreductase (CoA-methylbutanoylating) | CoA + (S)-3-methyl-2-oxovalerate + NAD(+) ⇌ NADH(2-) + CO(2) + 2-methylbutanoyl-CoA | intracellular | 1.2.1.-, 1.2.1.25 | MetaCyc_GJTB_1973_MONOMER | -
MNXR36760_i | an oxidized electron-transfer flavoprotein + 2-methylbutanoyl-CoA ⇌ a reduced electron-transfer flavoprotein + 2-methylbut-2-enoyl-CoA | intracellular | 1.3.8.5 | - | -
MNXR20180_i | crotonoyl-CoA(4-) + a reduced electron-transfer flavoprotein ⇌ an oxidized electron-transfer flavoprotein + butanoyl-CoA | intracellular | 1.3.8.1 | MetaCyc_GJTB_1158_MONOMER | -
MNXR63112_i | an oxidized electron-transfer flavoprotein + decanoyl-CoA ⇌ a reduced electron-transfer flavoprotein + trans-dec-2-enoyl-CoA | intracellular | 1.3.8.7 | MetaCyc_GJTB_1940_MONOMER | -
MNXR62459_i | an oxidized electron-transfer flavoprotein + a medium-chain 2,3,4-saturated fatty acyl CoA ⇌ a reduced electron-transfer flavoprotein + a medium-chain trans-2,3-dehydroacyl-CoA | intracellular | 1.3.8.7 | MetaCyc_GJTB_1940_MONOMER | -
MNXR61857_i | an oxidized electron-transfer flavoprotein + a 2,3,4-saturated fatty acyl CoA ⇌ a reduced electron-transfer flavoprotein + a trans-2-enoyl-CoA | intracellular | 1.3.8.- | MetaCyc_GJTB_1940_MONOMER | -
MNXR22911_i | H2O + a trans-2-enoyl-CoA ⇌ a (3R)-3-hydroxyacyl-CoA | intracellular | 4.2.1.119 | MetaCyc_GJTB_1155_MONOMER | -
MNXR22956_i | a cis-2-enoyl-CoA + H2O ⇌ a (3R)-3-hydroxyacyl-CoA | intracellular | 4.2.1.17 | MetaCyc_GJTB_1155_MONOMER | -
MNXR20609_i | a (3R)-3-hydroxyacyl-CoA ⇌ a (3S)-3-hydroxyacyl-CoA | intracellular | 5.1.2.3 | MetaCyc_GJTB_1154_MONOMER | -
MNXR20333_i | H2O + a trans-2-enoyl-CoA ⇌ a (3S)-3-hydroxyacyl-CoA | intracellular | 4.2.1.17, 4.2.1.74 | MetaCyc_GJTB_1155_MONOMER | -
MNXR61444_i | H(+) + NADH(2-) + 3-oxo-fatty acyl-CoA(4-) ⇌ a (3S)-3-hydroxyacyl-CoA + NAD(+) | intracellular | 1.1.1.211, 1.1.1.35 | MetaCyc_GJTB_1154_MONOMER | -
MNXR61443_i | H(+) + NADH(2-) + 2-methylacetoacetyl-CoA(4-) ⇌ 2-methyl-3-hydroxybutyryl-CoA + NAD(+) | intracellular | 1.1.1.178 | MetaCyc_GJTB_1236_MONOMER | -
MNXR64201_i | H2O + 2-methylbut-2-enoyl-CoA ⇌ 2-methyl-3-hydroxybutyryl-CoA | intracellular | 4.2.1.17 | MetaCyc_GJTB_1155_MONOMER | -
RXN-13872 | NAD(+) ⇌ cyclic ADP-ribose: C15H20N5O13P2 + nicotinamide | intracellular | - | - | -
RXN-13873 | cyclic ADP-ribose: C15H20N5O13P2 + H2O ⇌ ADP-D-ribose + H(+) | intracellular | - | - | -
4-(phosphonooxy)threonine:NAD oxidoreductase | NADH(2-) + 3-ammonio-2-oxopropyl phosphate(1-) + CO(2) ⇌ 4-(phosphonooxy)-L-threonine + NAD(+) | intracellular | 1.1.1.262 | MetaCyc_GJTB_2277_MONOMER | -
Secondary_alcohol:NAD+ oxidoreductase | H(+) + NADH(2-) + ketone ⇌ a secondary alcohol + NAD(+) | intracellular | 1.1.1.1, 1.1.1.- | MetaCyc_GJTB_1165_MONOMER | -
MNXR64215_i | H2O + 2 NAD(+) + UDP-N-acetyl-alpha-D-mannosamine ⇌ 3 H(+) + 2 NADH(2-) + UDP-N-acetyl-beta-D-mannosaminouronate | intracellular | 1.1.1.- | MetaCyc_GJTB_397_MONOMER | -
MNXR22349_i | NADH(2-) + H2O ⇌ (6R)-6beta-hydroxy-1,4,5,6-tetrahydronicotinamide adenine dinucleotide | intracellular | - | - | -
MNXR22348_i | NADH(2-) + H2O ⇌ (6S)-6beta-hydroxy-1,4,5,6-tetrahydronicotinamide adenine dinucleotide | intracellular | - | - | -
MNXR9877_i | 2 H(+) + AMP + NMNH ⇌ NADH(2-) + H2O | intracellular | 3.6.1.18, 3.6.1.22, 3.6.1.9 | MetaCyc_GJTB_412_MONOMER | -
glycine:NAD+ oxidoreductase (deaminating) | H2O + glycine + NAD(+) ⇌ H(+) + NADH(2-) + NH4(+) + glyoxylate | intracellular | 1.4.1.1, 1.4.1.10 | MetaCyc_GJTB_2227_MONOMER | -
MNXR62931_i | H(+) + 2-iminoacetate + H2O ⇌ NH4(+) + glyoxylate | intracellular | 1.4.3.19 | - | -
MNXR22522_i | 2 H2O + acetyl-CoA(4-) ⇌ 5 H(+) + CoA + glyoxylate | intracellular | - | - | -
MNXR63351_i | 2 H(+) + H2O + dioxygen + 4-Imidazolone-5-propanoate ⇌ NH4(+) + formate + 4-oxoglutaramate | intracellular | - | - | -
GTP 7,8-8,9-dihydrolase | H2O + GTP ⇌ H(+) + formate + 7,8-dihydroneopterin 3'-triphosphate(4-) | intracellular | 3.5.4.16 | MetaCyc_GJTB_1800_MONOMER | -
MNXR22864_i | H2O + formyl-isoglutamine ⇌ formate + L-isoglutamine | intracellular | - | - | -
Formyl-L-methionyl peptide amidohydrolase | H2O + formyl-L-methionyl peptide ⇌ H(+) + formate + methionyl peptide | intracellular | 3.5.1.88 | MetaCyc_GJTB_2289_MONOMER | -
MNXR22734_i | ADP + an N10-formyl-tetrahydrofolate + phosphate ⇌ a tetrahydrofolate-glutamate + ATP + formate | intracellular | 6.3.4.3 | MetaCyc_GJTB_2204_MONOMER | -
R09094 | H(+) + formate ⇌ CO(2) + H2 | intracellular | - | - | -
MNXR62608_i | CO(2) + phosphoenolpyruvate + IDP ⇌ ITP(3-) + oxaloacetate | intracellular | 4.1.1.32 | MetaCyc_GJTB_636_MONOMER | -
MNXR52452_i | a menaquinol + oxaloacetate ⇌ a menaquinone + (S)-malate | intracellular | 1.1.5.4 | - | -
MNXR52112_i | succinate(2-) + a menaquinone ⇌ a menaquinol + fumarate(2-) | intracellular | 1.3.5.4 | MetaCyc_GJTB_702_MONOMER | -
MNXR63934_i | protoporphyrinogen(2-) + 3 a menaquinone ⇌ 3 a menaquinol + Protoporphyrin | intracellular | 1.3.5.3 | - | -
MNXR55084_i | H(+) + succinate(2-) + Iminoaspartate ⇌ L-aspartate(1-) + fumarate(2-) | intracellular | 1.4.3.-, 1.4.3.16 | MetaCyc_GJTB_741_MONOMER | -
MNXR36924_i | an L-amino acid + L-aspartate(1-) ⇌ a dipetide with aspartate at N-terminal + H2O | intracellular | 3.4.13.21 | MetaCyc_GJTB_2217_MONOMER | -
MNXR64189_i | succinate(2-) + L-glutamine residue ⇌ an ubiquinol + fumarate(2-) | intracellular | 1.3.5.1 | MetaCyc_GJTB_701_MONOMER or MetaCyc_GJTB_702_MONOMER | -
MNXR63948_i | (S)-dihydroorotate + L-glutamine residue ⇌ an ubiquinol + orotate | intracellular | 1.3.5.2, 1.3.99.11 | MetaCyc_GJTB_334_MONOMER or MetaCyc_GJTB_1170_MONOMER | -
MNXR63900_i | L-glutamine residue + sn-glycerol 3-phosphate(2-) ⇌ an ubiquinol + glycerone phosphate | intracellular | 1.1.5.3 | MetaCyc_GJTB_2153_MONOMER | -
MNXR63906_i | 4 H(+) + 2 H2O + 2 L-glutamine residue ⇌ 4 H(+) + 2 an ubiquinol + dioxygen | intracellular | 1.10.3.- | MetaCyc_GJTB_847_MONOMER or MetaCyc_GJTB_848_MONOMER | -
MNXR62587_i | 5 H(+) + 2 H2O + 2 L-glutamine residue ⇌ 5 H(+) + 2 an ubiquinol + dioxygen | intracellular | 1.10.3.10, 1.10.3.11 | MetaCyc_GJTB_847_MONOMER or MetaCyc_GJTB_848_MONOMER | -
MNXR22215_i | 2 Fe(2+) + 2 dioxygen ⇌ 2 Fe(3+) + 2 superoxide | intracellular | - | - | -
MNXR62621_i | H(+) + Fe(2+) + hydrogen peroxide ⇌ Fe(3+) + H2O + hydroxyl | intracellular | - | - | -
MNXR62372_i | H(+) + 8-oxo-dGTP ⇌ dGTP(3-) + hydroxyl | intracellular | - | - | -
MNXR62371_i | H(+) + 8-oxo-GTP ⇌ GTP + hydroxyl | intracellular | - | - | -
MNXR24366_i | H2O + dGTP(3-) + an oxidized flavodoxin ⇌ a reduced flavodoxin + GTP | intracellular | - | - | -
MNXR62120_i | H2O + 2'-deoxyribonucleoside triphosphate + an oxidized flavodoxin ⇌ a reduced flavodoxin + ribonucleoside triphosphate | intracellular | - | MetaCyc_GJTB_1110_MONOMER or MetaCyc_GJTB_1259_MONOMER | -
RXN-13837 | 7-oxoheptanoyl-[acyl-carrier-protein]: + an oxidized flavodoxin + H2O ⇌ a pimelyl-[acp] + a reduced flavodoxin + H(+) | intracellular | - | - | -
RXN-13834 | acyl-[acyl-carrier protein] + 2 a reduced flavodoxin + 3 dioxygen ⇌ a pimelyl-[acp] + an n-alkanal + 2 an oxidized flavodoxin + 3 H2O + H(+) | intracellular | - | - | -
RXN-13991 | a 7,8-dihydroxy-long-chain acyl-[acp]: + dioxygen + a reduced flavodoxin ⇌ 7-oxoheptanoyl-[acyl-carrier-protein]: + an n-alkanal + 2 H2O + an oxidized flavodoxin | intracellular | - | - | -
RXN-13836 | a 7-hydroxy-long-chain acyl-[acp]: + a reduced flavodoxin + dioxygen ⇌ a 7,8-dihydroxy-long-chain acyl-[acp]: + an oxidized flavodoxin + H2O | intracellular | - | - | -
RXN-13835 | acyl-[acyl-carrier protein] + a reduced flavodoxin + dioxygen ⇌ a 7-hydroxy-long-chain acyl-[acp]: + an oxidized flavodoxin + H2O | intracellular | - | - | -
MNXR24363_i | H2O + dCTP(3-) + an oxidized flavodoxin ⇌ a reduced flavodoxin + CTP(3-) | intracellular | - | - | -
MNXR24364_i | H2O + an oxidized flavodoxin + dUTP(3-) ⇌ UTP (3-) + a reduced flavodoxin | intracellular | - | - | -
MNXR20356_i | H(+) + an oxidized flavodoxin + NADPH ⇌ a reduced flavodoxin + NADP(+) | intracellular | 1.18.1.2 | MetaCyc_GJTB_316_MONOMER | -
MNXR24365_i | H2O + dATP + an oxidized flavodoxin ⇌ ATP + a reduced flavodoxin | intracellular | - | - | -
MNXR17110_i | H(+) + GDP-4-dehydro-6-L-deoxygalactose + NADPH ⇌ GDP-beta-L-fucose(2-) + NADP(+) | intracellular | 1.-.-.- | MetaCyc_GJTB_2246_MONOMER | -
RXN-14014 | (S)-2,3,4,5-tetrahydrodipicolinate(2-) + NADP(+) + H2O ⇌ (4S)-4-hydroxy-2,3,4,5-tetrahydro-(2S)-dipicolinate + NADPH + H(+) | intracellular | - | MetaCyc_GJTB_278_MONOMER | -
MNXR61626_i | H(+) + NADPH + acetoacetyl-CoA ⇌ (S)-3-hydroxybutanoyl-CoA(4-) + NADP(+) | intracellular | 1.1.1.157 | MetaCyc_GJTB_1154_MONOMER | -
MNXR62429_i | H(+) + NADH(2-) + acetoacetyl-CoA ⇌ (S)-3-hydroxybutanoyl-CoA(4-) + NAD(+) | intracellular | 1.1.1.35 | - | -
MNXR22324_i | H(+) + NADH(2-) + 3,22-dioxochol-4-en-24-oyl-CoA ⇌ NAD(+) + 22-hydroxy-3-oxochol-4-en-24-oyl-CoA | intracellular | 1.1.1.35 | MetaCyc_GJTB_1154_MONOMER | -
MNXR21331_i | H(+) + NADH(2-) + 4-hydroxybenzoyl-acetyl-CoA ⇌ 3-(4-hydroxyphenyl)-3-hydroxy-propionyl-CoA + NAD(+) | intracellular | 1.1.1.35 | MetaCyc_GJTB_1154_MONOMER | -
MNXR21330_i | H2O + 4-coumaroyl-CoA ⇌ 3-(4-hydroxyphenyl)-3-hydroxy-propionyl-CoA | intracellular | 4.2.1.17 | MetaCyc_GJTB_1155_MONOMER | -
MNXR62629_i | H(+) + NADH(2-) + 3-oxohexanoyl-CoA ⇌ (S)-3-hydroxyhexanoyl-CoA + NAD(+) | intracellular | 1.1.1.35 | MetaCyc_GJTB_1154_MONOMER | -
MNXR62610_i | H(+) + NADH(2-) + 3-oxodecanoyl-CoA ⇌ (S)-3-hydroxydecanoyl-CoA + NAD(+) | intracellular | 1.1.1.35 | MetaCyc_GJTB_1154_MONOMER | -
MNXR22345_i | H(+) + NADH(2-) + 3-[(3aS,4S,5R,7aS)-5-hydroxy-7a-methyl-1-oxo-octahydro-1H-inden-4-yl]-3-oxopropanoyl-CoA ⇌ NAD(+) + 3-[(3aS,4S,5R,7aS)-5-hydroxy-7a-methyl-1-oxo-octahydro-1H-inden-4-yl]-3-hydroxypropanoyl-CoA | intracellular | 1.1.1.35 | MetaCyc_GJTB_1154_MONOMER | -
MNXR22344_i | H2O + (2E)-3-[(3aS,4S,5R,7aS)-5-hydroxy-7a-methyl-1-oxo-octahydro-1H-inden-4-yl]prop-2-enoyl-CoA ⇌ 3-[(3aS,4S,5R,7aS)-5-hydroxy-7a-methyl-1-oxo-octahydro-1H-inden-4-yl]-3-hydroxypropanoyl-CoA | intracellular | 4.2.1.- | - | -
MNXR22320_i | H(+) + NADH(2-) + 3,24-dioxocholest-4-en-26-oyl-CoA ⇌ NAD(+) + 24-hydroxy-3-oxocholest-4-en-26-oyl-CoA | intracellular | 1.1.1.35 | MetaCyc_GJTB_1154_MONOMER | -
fluoroacetaldehyde:NAD+ oxidoreductase | H2O + fluoroacetaldehyde + NAD(+) ⇌ 2 H(+) + NADH(2-) + fluoroacetate | intracellular | 1.2.1.69 | - | -
MNXR23950_i | H(+) + NADH(2-) + a trans oct-2-enoyl-[acp] ⇌ an octanoyl-[acp] + NAD(+) | intracellular | 1.3.1.9 | MetaCyc_GJTB_2099_MONOMER | -
MNXR23869_i | H(+) + NADPH + a trans oct-2-enoyl-[acp] ⇌ NADP(+) + an octanoyl-[acp] | intracellular | 1.3.1.39 | - | -
MNXR37882_i | CO(2) + a 3-oxo-decanoyl-[acp] + holo-[acyl-carrier protein] ⇌ an octanoyl-[acp] + a malonyl-[acp] | intracellular | 2.3.1.41 | - | -
MNXR37885_i | CO(2) + a 3-oxo-palmitoyl-[acp] + holo-[acyl-carrier protein] ⇌ a myristoyl-[acp] + a malonyl-[acp] | intracellular | 2.3.1.41 | - | -
MNXR23953_i | H(+) + NADH(2-) + a trans tetradec-2-enoyl-[acp] ⇌ a myristoyl-[acp] + NAD(+) | intracellular | 1.3.1.9 | - | -
MNXR23880_i | H(+) + NADPH + a trans tetradec-2-enoyl-[acp] ⇌ NADP(+) + a myristoyl-[acp] | intracellular | 1.3.1.39 | MetaCyc_GJTB_2099_MONOMER | -
MNXR63284_i | H(+) + NADPH + acetoacetyl-CoA ⇌ (R)-3-hydroxybutanoyl-CoA(4-) + NADP(+) | intracellular | 1.1.1.36 | MetaCyc_GJTB_1154_MONOMER | -
MNXR23866_i | H(+) + NADPH + a trans hex-2-enoyl-[acp] ⇌ NADP(+) + a hexanoyl-[acp] | intracellular | 1.3.1.39 | MetaCyc_GJTB_2099_MONOMER | -
MNXR23949_i | H(+) + NADH(2-) + a trans hex-2-enoyl-[acp] ⇌ a hexanoyl-[acp] + NAD(+) | intracellular | 1.3.1.9 | - | -
MNXR37881_i | CO(2) + a 3-oxo-octanoyl-[acp] + holo-[acyl-carrier protein] ⇌ a malonyl-[acp] + a hexanoyl-[acp] | intracellular | 2.3.1.41 | - | -
MNXR37884_i | CO(2) + a 3-oxo-myristoyl-[acp] + holo-[acyl-carrier protein] ⇌ a dodecanoyl-[acp] + a malonyl-[acp] | intracellular | 2.3.1.41 | - | -
MNXR37883_i | CO(2) + a 3-oxo-dodecanoyl-[acp] + holo-[acyl-carrier protein] ⇌ a decanoyl-[acp] + a malonyl-[acp] | intracellular | 2.3.1.41 | - | -
MNXR23951_i | H(+) + NADH(2-) + a trans-Δ2-decenoyl-[acp] ⇌ a decanoyl-[acp] + NAD(+) | intracellular | 1.3.1.9 | - | -
MNXR23872_i | H(+) + NADPH + a trans-Δ2-decenoyl-[acp] ⇌ NADP(+) + a decanoyl-[acp] | intracellular | 1.3.1.39 | - | -
MNXR23876_i | H(+) + NADPH + a trans dodec-2-enoyl-[acp] ⇌ NADP(+) + a dodecanoyl-[acp] | intracellular | 1.3.1.39 | MetaCyc_GJTB_2099_MONOMER | -
MNXR23952_i | H(+) + NADH(2-) + a trans dodec-2-enoyl-[acp] ⇌ a dodecanoyl-[acp] + NAD(+) | intracellular | 1.3.1.9 | - | -
acyl-[acyl-carrier-protein]:NAD+ oxidoreductase | H(+) + NADH(2-) + a trans-2-enoyl-[acyl-carrier protein] ⇌ NAD(+) + acyl-[acyl-carrier protein] | intracellular | 1.3.1.9 | MetaCyc_GJTB_2099_MONOMER | -
Acyl-[acyl-carrier protein]:NADP+ oxidoreductase | H(+) + a trans-2-enoyl-[acyl-carrier protein] + NADPH ⇌ NADP(+) + acyl-[acyl-carrier protein] | intracellular | 1.3.1.10, 1.3.1.39 | MetaCyc_GJTB_2099_MONOMER | -
MNXR23883_i | H(+) + NADPH + a trans hexadecenoyl-[acp] ⇌ a palmitoyl-[acp] + NADP(+) | intracellular | 1.3.1.39 | MetaCyc_GJTB_2099_MONOMER | -
MNXR23954_i | H(+) + NADH(2-) + a trans hexadecenoyl-[acp] ⇌ a palmitoyl-[acp] + NAD(+) | intracellular | 1.3.1.9 | - | -
MNXR37887_i | H2O + a palmitoyl-[acp] ⇌ H(+) + palmitate + holo-[acyl-carrier protein] | intracellular | 3.1.2.14 | - | -
MNXR37880_i | CO(2) + a 3-oxo-hexanoyl-[acp] + holo-[acyl-carrier protein] ⇌ a butyryl-[acp] + a malonyl-[acp] | intracellular | 2.3.1.41 | - | -
MNXR23948_i | H(+) + NADH(2-) + a crotonyl-[acp] ⇌ a butyryl-[acp] + NAD(+) | intracellular | 1.3.1.9 | - | -
MNXR23862_i | H(+) + NADPH + a crotonyl-[acp] ⇌ NADP(+) + a butyryl-[acp] | intracellular | 1.3.1.39 | MetaCyc_GJTB_2099_MONOMER | -
RXN3O-5293 | a stearoyl-[acp] + NADP(+) ⇌ a trans-octadec-2-enoyl-[acp] + NADPH + H(+) | intracellular | - | - | -
MNXR23934_i | H(+) + NADH(2-) + a trans-octadec-2-enoyl-[acp] ⇌ a stearoyl-[acp] + NAD(+) | intracellular | 1.3.1.9 | - | -
MNXR20330_i | H(+) + NADH(2-) + a trans-2-enoyl-[acyl-carrier protein] ⇌ a 2,3,4-saturated fatty acyl-[acp] + NAD(+) | intracellular | 1.3.1.9 | - | -
MNXR20331_i | H(+) + a trans-2-enoyl-[acyl-carrier protein] + NADPH ⇌ NADP(+) + a 2,3,4-saturated fatty acyl-[acp] | intracellular | 1.3.1.10 | - | -
MNXR36837_i | CO(2) + a 3-oxoacyl-[acp] + holo-[acyl-carrier protein] ⇌ a 2,3,4-saturated fatty acyl-[acp] + a malonyl-[acp] | intracellular | 2.3.1.41 | MetaCyc_GJTB_1411_MONOMER | -
MNXR47463_i | CO(2) + an acetoacetyl-[acp] + holo-[acyl-carrier protein] ⇌ acetyl-[acyl-carrier protein] + a malonyl-[acp] | intracellular | 2.3.1.41 | MetaCyc_GJTB_1411_MONOMER | -
MNXR24531_i | CoA + CO(2) + a 3-oxo-behenoyl-[acp] ⇌ icosanoyl-CoA(4-) + a malonyl-[acp] | intracellular | 2.3.1.41 | MetaCyc_GJTB_1411_MONOMER | -
MNXR37931_i | a cis-Δ3-decenoyl-[acp] + a malonyl-[acp] ⇌ a 3-oxo-cis-Δ5-dodecenoyl-[acp] + CO(2) + holo-[acyl-carrier protein] | intracellular | - | MetaCyc_GJTB_1411_MONOMER | -
MNXR63219_i | H(+) + a 2(R)-hydroperoxy fatty acid ⇌ CO(2) + H2O + fatty aldehyde | intracellular | - | - | -
RXN-13824 | precorrin-6B + S-adenosyl-L-methionine ⇌ precorrin-7: C44H52N4O14 + S-adenosyl-L-homocysteine + CO(2) + 3 H(+) | intracellular | - | MetaCyc_GJTB_497_MONOMER | -
RXN-13826 | precorrin-7: C44H52N4O14 + S-adenosyl-L-methionine ⇌ precorrin-8X(7-) + S-adenosyl-L-homocysteine + 2 H(+) | intracellular | - | - | -
MNXR24116_i | H(+) + S-adenosyl-L-homocysteine + a [protein]-N5-methyl-L-glutamine ⇌ S-adenosyl-L-methionine + a [protein]-L-glutamine | intracellular | - | MetaCyc_GJTB_442_MONOMER | -
MNXR4115_i | H(+) + precorrin-3A(7-) + S-adenosyl-L-homocysteine ⇌ S-adenosyl-L-methionine + precorrin-2(7-) | intracellular | 2.1.1.130 | MetaCyc_GJTB_1638_MONOMER | -
MNXR6043_i | S-adenosyl-L-homocysteine + precorrin-2(7-) ⇌ S-adenosyl-L-methionine + precorrin-1(8-) | intracellular | 2.1.1.107 | MetaCyc_GJTB_494_MONOMER | -
S-adenosyl-L-methionine:uroporphyrinogen-III C-methyltransferase | H(+) + S-adenosyl-L-homocysteine + precorrin-1(8-) ⇌ S-adenosyl-L-methionine + uroporphyrinogen III(8-) | intracellular | 2.1.1.107 | MetaCyc_GJTB_494_MONOMER | -
MNXR62389_i | S-adenosyl-L-homocysteine + malonyl-CoA methyl ester ⇌ S-adenosyl-L-methionine + malonyl-CoA | intracellular | 2.1.1.197 | - | -
MNXR57541_i | H(+) + S-adenosyl-L-homocysteine + N1-methylguanine9 in tRNA ⇌ guanine9 in tRNA + S-adenosyl-L-methionine | intracellular | 2.1.1.221 | MetaCyc_GJTB_317_MONOMER | -
MNXR57540_i | H(+) + S-adenosyl-L-homocysteine + N1-methylguanine37 in tRNA ⇌ guanine37 in tRNA + S-adenosyl-L-methionine | intracellular | 2.1.1.228 | MetaCyc_GJTB_317_MONOMER | -
MNXR710_i | H(+) + S-adenosyl-L-homocysteine + menaquinol-8 ⇌ S-adenosyl-L-methionine + 2-demethylmenaquinol-8 | intracellular | 2.1.1.163 | MetaCyc_GJTB_919_MONOMER | -
MNXR55224_i | H(+) + 1,4-dihydroxy-2-naphthoate + all-trans-Octaprenyl diphosphate ⇌ diphosphate(3-) + CO(2) + 2-demethylmenaquinol-8 | intracellular | 2.5.1.74 | MetaCyc_GJTB_54_MONOMER | -
2-oxoglutarate:oxygen oxidoreductase (decarboxylating, ethylene-forming) | 2 H(+) + 2-oxoglutarate + dioxygen ⇌ 3 CO(2) + H2O + ethene | intracellular | 1.13.12.19 | - | -
MNXR9564_i | H(+) + N(omega)-hydroxyarginine + CO(2) + succinate(2-) ⇌ 2-oxoglutarate + dioxygen + L-argininium(1+) | intracellular | 1.14.11.34 | - | -
MNXR3069_i | D-threo-isocitrate(3-) + NADP(+) ⇌ CO(2) + 2-oxoglutarate + NADPH | intracellular | 1.1.1.42 | - | -
2-Oxoglutarate carboxy-lyase | H(+) + 2-oxoglutarate ⇌ CO(2) + 4-oxobutanoate | intracellular | 4.1.1.71 | MetaCyc_GJTB_798_MONOMER | -
R03758 | 2 H(+) + L-2-amino-3-oxobutanoate ⇌ ammonioacetone + CO(2) | intracellular | 1.1.1.103 | - | -
MNXR62231_i | 2-Hydroxymuconate semialdehyde + CO(2) ⇌ H(+) + H(+) + 2-hydroxy-5-carboxymuconate-6-semialdehyde | intracellular | - | - | -
MNXR21085_i | H(+) + 2-hydroxy-5-carboxymuconate-6-semialdehyde ⇌ 3,4-dihydroxybenzoate + dioxygen | intracellular | - | - | -
MNXR22261_i | H(+) + 2-iminoacetate + hydrogen peroxide ⇌ glycine + dioxygen | intracellular | 1.4.3.19 | - | -
L-threo-3-Phenylserine benzaldehyde-lyase (glycine-forming) | glycine + benzaldehyde ⇌ L-threo-3-phenylserine zwitterion | intracellular | 4.1.2.26 | MetaCyc_GJTB_1633_MONOMER | -
MNXR63891_i | 2-amino-3-hydroxybutanoic acid ⇌ glycine + acetaldehyde | intracellular | 4.1.2.5 | MetaCyc_GJTB_41_MONOMER | -
fluoroacetaldehyde:L-threonine aldehydetransferase | 4-fluoro-L-threonine zwitterion + acetaldehyde ⇌ L-threonine zwitterion + fluoroacetaldehyde | intracellular | 2.2.1.8 | - | -
MNXR21689_i | fluoroacetaldehyde + glycerone phosphate ⇌ 5-fluoro-5-deoxy-d-ribulose-1-phosphate | intracellular | - | - | -
MNXR21688_i | 5-fluoro-5-deoxy-D-ribose-1-phosphate ⇌ 5-fluoro-5-deoxy-d-ribulose-1-phosphate | intracellular | 5.3.1.- | - | -
MNXR9226_i | H2O + cobalt-precorrin-5A ⇌ H(+) + cobalt-precorrin-5B + acetaldehyde | intracellular | 3.7.1.12 | MetaCyc_GJTB_494_MONOMER | -
MNXR9218_i | 2 H(+) + S-adenosyl-L-homocysteine + cobalt-precorrin-6A ⇌ S-adenosyl-L-methionine + cobalt-precorrin-5B | intracellular | 2.1.1.195 | MetaCyc_GJTB_493_MONOMER | -
MNXR24120_i | 2 H(+) + an epoxyqueuosine34 in tRNA + adenine + L-methionine zwitterion ⇌ a 7-aminomethyl-7-deazaguanosine34 in tRNA + S-adenosyl-L-methionine | intracellular | 2.4.99.17 | MetaCyc_GJTB_777_MONOMER or MetaCyc_GJTB_913_MONOMER | -
MNXR63854_i | 7-ammoniomethyl-7-deazaguanine + a guanine34 in tRNA ⇌ a 7-aminomethyl-7-deazaguanosine34 in tRNA + guanine | intracellular | 2.4.2.29 | MetaCyc_GJTB_1659_MONOMER | -
MNXR24172_i | H2O + guanosine ⇌ aldehydo-D-ribose + guanine | intracellular | 3.2.2.1 | - | -
MNXR24255_i | beta-D-ribose ⇌ aldehydo-D-ribose | intracellular | - | - | -
MNXR5507_i | H2O + cytidine ⇌ aldehydo-D-ribose + cytosine | intracellular | 3.2.2.- | - | -
MNXR6175_i | H2O + uridine ⇌ uracil + aldehydo-D-ribose | intracellular | 3.2.2.3 | - | -
MNXR24137_i | uracil + an AP(apurinic or apyrimidinic) site created by glycosylic bond cleavage ⇌ a DNA with uracil | intracellular | 3.2.2.27 | MetaCyc_GJTB_527_MONOMER | -
MNXR24845_i | S-adenosyl-L-homocysteine + N7-methylguanine46 in tRNA ⇌ guanine46 in tRNA + S-adenosyl-L-methionine | intracellular | 2.1.1.33 | MetaCyc_GJTB_903_MONOMER | -
MNXR32316_i | H(+) + S-adenosyl-L-homocysteine + acetate + precorrin-6A ⇌ precorrin-5(8-) + S-adenosyl-L-methionine + H2O | intracellular | 2.1.1.152 | MetaCyc_GJTB_1638_MONOMER | -
MNXR9219_i | 2 H(+) + S-adenosyl-L-methionine + cobalt-precorrin-7 ⇌ CO(2) + S-adenosyl-L-homocysteine + cobalt-precorrin-8x | intracellular | 2.1.1.196 | MetaCyc_GJTB_497_MONOMER | -
MNXR37818_i | cobalt-precorrin-8x ⇌ cobyrinate | intracellular | - | MetaCyc_GJTB_498_MONOMER | -
MNXR63614_i | 2 H2O + 2 ATP + 2 L-glutamine zwitterion + cobyrinate ⇌ 3 H(+) + 2 ADP + 2 L-glutamate + 2 phosphate + cob(II)yrinic acid a,c diamide(4-) | intracellular | 6.3.5.11 | MetaCyc_GJTB_1076_MONOMER | -
MNXR62101_i | 3 H(+) + flavin mononucleotide + 2 cob(I)yrinate a,c-diamide ⇌ FMNH2 + 2 cob(II)yrinic acid a,c diamide(4-) | intracellular | 1.16.8.1 | MetaCyc_GJTB_126_MONOMER | -
MNXR23444_i | H(+) + NADH(2-) + FMNH2 + dioxygen ⇌ 5,6-dimethylbenzimidazole + D-erythrose 4-phosphate(2-) + unknown + NAD(+) | intracellular | 1.14.99.40 | MetaCyc_GJTB_1904_MONOMER | -
MNXR24134_i | selenophosphate + tRNA containing 5-methylaminomethyl-2-thiouridylate ⇌ tRNA containing 5-methylaminomethyl-2-selenouridine + unknown | intracellular | - | MetaCyc_GJTB_149_MONOMER | -
RXN66-478 | phytol + NAD(+) ⇌ phytenal: C20H38O + NADH(2-) + H(+) | intracellular | - | - | -
MNXR26379_i | 2 H(+) + NADH(2-) + urate ⇌ 9H-xanthine + H2O + NAD(+) | intracellular | 1.17.1.4 | - | -
MNXR24110_i | H(+) + NADH(2-) + a [pyruvate dehydrogenase E2 protein] N6-lipoyl-L-lysine ⇌ a [pyruvate dehydrogenase E2 protein] N6-dihydrolipoyl-L-lysine + NAD(+) | intracellular | 1.8.1.4 | - | -
MNXR24111_i | CoA + a [pyruvate dehydrogenase E2 protein] N6-S-acetyldihydrolipoyl-L-lysine ⇌ a [pyruvate dehydrogenase E2 protein] N6-dihydrolipoyl-L-lysine + acetyl-CoA(4-) | intracellular | 2.3.1.12 | - | -
MNXR61995_i | CoA + 3-oxo-fatty acyl-CoA(4-) ⇌ acetyl-CoA(4-) + a 2,3,4-saturated fatty acyl CoA | intracellular | 2.3.1.16 | - | -
MNXR61858_i | diphosphate(3-) + AMP + a 2,3,4-saturated fatty acyl CoA ⇌ CoA + ATP + a 2,3,4-saturated fatty acid | intracellular | 6.2.1.3 | MetaCyc_GJTB_66_MONOMER or MetaCyc_GJTB_1091_MONOMER | -
MNXR61853_i | CoA + a [methyl-Co(III) corrinoid Fe-S protein] + carbon monoxide ⇌ acetyl-CoA(4-) + a [Co(I) corrinoid Fe-S protein] | intracellular | 2.3.1.169 | MetaCyc_GJTB_2199_MONOMER | -